Propanoate metabolism in an organism or community that the file does not name
Subsystem of bin7.fa_assembly.RAST.mdl (vicru93/Community-scale-metabolic-modelling-in-AD), a genome-scale metabolic model of an organism or community that the file does not name. It holds 5 reactions and 13 genes.
The model file names no subsystems; reactions are grouped by the subsystem or pathway that their identifiers have in BiGG, VMH, KEGG or MetaCyc, so a group may be only a fragment of its pathway.

reaction | equation | compartment | EC | gene rule | PMID
(S)-methylmalonyl-CoA carboxy-lyase (propanoyl-CoA-forming) | H+ + D-methylmalonyl-CoA → CO2 + Propionyl-CoA | cytosol | 7.2.4.3, 4.1.1.41, 4.1.1.94 | bin7.fa_assembly.RAST.CDS.1045 | -
aldose reductase (methylglyoxal) | NADPH + H+ + 2-Oxopropanal ⇌ NADP + Acetol | cytosol | 1.1.1.- | bin7.fa_assembly.RAST.CDS.627 and bin7.fa_assembly.RAST.CDS.627_mRNA | -
Propane-1,3-diol:NAD+ 1-oxidoreductase | NADH + H+ + Propanal ⇌ NAD + Optal | cytosol | 1.1.1.1, 1.1.1.202 | bin7.fa_assembly.RAST.CDS.1777_mRNA and bin7.fa_assembly.RAST.CDS.1777 | -
2-oxobutanoate:ferredoxin 2-oxidoreductase (CoA-propanoylating) | CoA + 2-Oxobutyrate + 2 Oxidizedferredoxin → CO2 + H+ + Propionyl-CoA + 2 Reducedferredoxin | cytosol | 1.2.7.1, 1.2.7.2 | (bin7.fa_assembly.RAST.CDS.1144_mRNA and bin7.fa_assembly.RAST.CDS.1144) or (bin7.fa_assembly.RAST.CDS.1326_mRNA and bin7.fa_assembly.RAST.CDS.1328_mRNA and bin7.fa_assembly.RAST.CDS.1329 and bin7.fa_assembly.RAST.CDS.1329_mRNA and bin7.fa_assembly.RAST.CDS.1326 and bin7.fa_assembly.RAST.CDS.1328) | -
1-aminocyclopropane-1-carboxylate aminohydrolase (isomerizing) | NH3 + 2-Oxobutyrate → 1-Aminocyclopropane-1-carboxylate + H2O | cytosol | 3.5.99.7, 4.1.99.4 | - | -